Valine degradation in Staphylococcus aureus RF122
Subsystem of Staphylococcus aureus RF122 SEED model (ModelSEED/ProjectNotebooks), a genome-scale metabolic model of Staphylococcus aureus RF122. It holds 5 reactions and 5 genes.

reaction | equation | compartment | EC | gene rule | PMID
rxn02949: (S)-3-Hydroxyisobutyryl-CoA hydro-lyase | H2O + Methacrylyl-CoA <=> (S)-3-Hydroxyisobutyryl-CoA | cytosol | 4.2.1.17 | peg.391 | -
rxn01925: 2-methylpropanoyl-CoA:enzyme N6-(dihydrolipoyl)lysine | Dihydrolipoamide + Isobutyryl-CoA <=> CoA + S-(2-Methylpropionyl)-dihydrolipoamide | cytosol | 2.3.1.168 | peg.1204 | -
rxn07431 | Lipoamide + 2-Methyl-1-hydroxypropyl-TPP <=> TPP + S-(2-Methylpropionyl)-dihydrolipoamide | cytosol | 1.2.4.4 | peg.1205 and peg.1206 and peg.1205 | -
rxn07430 | TPP + H+ + 3-Methyl-2-oxobutanoate => CO2 + 2-Methyl-1-hydroxypropyl-TPP | cytosol | 1.2.4.4 | peg.1205 and peg.1206 and peg.1205 | -
rxn01480: 3-Hydroxy-2-methylpropanoate:NAD+ oxidoreductase | NAD + 3-Hydroxyisobutyrate <=> NADH + H+ + 3-Oxo-2-methylpropanoate | cytosol | 1.1.1.31 | (peg.2165) or (peg.391) | -